Teichoic acid biosynthesis - Methylobacterium sp. CLZ
KEGG pathway mecl00552
Organism: Methylobacterium sp. CLZ (Prokaryotes > Bacteria > Alphaproteobacteria > Methylobacterium)
Genes are placed on KEGG's reference pathway by orthology. The organism may not use every step.
Only part of this genome's gene assignments is listed here.
Class: Metabolism > Glycan biosynthesis and metabolism

Teichoic acids (TAs) are a class of cell surface glycopolymers found in the cell wall of Gram-positive bacteria. They are anionic polymers consisting of glycerol phosphate (GroP) or ribitol phosphate (RboP) repeat units linked by phosphodiester bonds. There are two types of teichoic acids: wall teichoic acid (WTA), which is attached to peptidoglycan by a disaccharide linkage unit, and lipoteichoic acid (LTA), which is attached to the plasma membrane by the Glc-DAG anchor. The repat units of both WTA and LTA may further be modified by glycosyl residues and/or D-alanine esters, generating structural variations.

Reactions
- di-trans,poly-cis-Undecaprenyl diphosphate => di-trans,poly-cis-Undecaprenyl phosphate. di-trans,poly-cis-Undecaprenyl diphosphate + H2O <=> di-trans,poly-cis-Undecaprenyl phosphate + Orthophosphate (R05627, EC 3.6.1.27). Catalysed by undecaprenyl-diphosphatase: CLZ_10845.
